One subsystem of Model Exported from COBRA Toolbox (emilpaulitz/PCM), a genome-scale metabolic model of an organism or community that the file does not name: 4 reactions and 2 genes.

- alpha-Ketoglutarate, 2-Oxoglutarate + L-Leucine ⇌ Glutamate + 4-Methyl-2-oxopentanoate in the chloroplast. L-Leucine:2-oxoglutarate aminotransferase (EC 2.6.1.42), encoded by LOC112280560.
- alpha-Ketoglutarate, 2-Oxoglutarate + L-Valine ⇌ Glutamate + 3-Methyl-2-oxobutanoate in the chloroplast. L-Valine:2-oxoglutarate aminotransferase (EC 2.6.1.42), encoded by LOC112280560.
- alpha-Ketoglutarate, 2-Oxoglutarate + H+, proton + L-Isoleucine ⇌ Glutamate + (S)-3-Methyl-2-oxopentanoic acid in the chloroplast. L-Isoleucine:2-oxoglutarate aminotransferase (EC 2.6.1.42), encoded by LOC112280560.
- 2-Oxo-8-methylthiooctanoic acid + L-Amino acid → 2-Oxo acid + Tetrahomomethionine in the chloroplast. tetrahomomethionine:2-oxo-acid aminotransferase (EC 2.6.1.-), encoded by lcl_NC_037253.1_prot_XP_024389638.1_1410. Imported from aragem model, gpr from Uniprot

Genes: LOC112280560, lcl_NC_037253.1_prot_XP_024389638.1_1410

Subsystem: Glucosinolate biosynthesis